Published model STM_v1_0: Biomass and maintenance functions
Organism: Salmonella enterica subsp. enterica serovar Typhimurium str. LT2
2 reactions and 2 genes.
The model file names no subsystems; reactions are grouped by the subsystem or pathway that their identifiers have in BiGG, VMH, KEGG or MetaCyc, so a group may be only a fragment of its pathway.

- ATP + H2O => ADP + H + Phosphate in the cytosol. ATP maintenance requirement (EC 3.6.1.15, 3.6.1.3, 3.6.1.5), no gene assigned.
- ATP + H2O => ADP + H + Phosphate in the cytosol. nucleoside triphosphatase ATP (EC 3.6.1.15, 3.6.1.3, 3.6.1.5), encoded by hscC or yjeQ.

Genes: hscC, yjeQ